BbovisT2Bo (maureencarey/paradigm): Tyrosine, Tryptophan, and Phenylalanine Metabolism
Organism: an organism or community that the file does not name
4 reactions and 2 genes.
The model file names no subsystems; reactions are grouped by the subsystem or pathway that their identifiers have in BiGG, VMH, KEGG or MetaCyc, so a group may be only a fragment of its pathway.

1. N formyltyrosine oxidase (NFTYROX)
   2 N Formyl L tyrosine + H+ + NADPH -> N N bisformyl dityrosine + NADP+  (cytosol)
   Genes: BBOV_IV009350-t26_1-p1
   MetaNetX MNXR101947

2. Tyrosine transaminase (TYRTA), EC 2.6.1.9, 2.6.1.5, 2.6.1.57, 2.6.1.1
   2-Oxoglutarate + L-Tyrosine -> 3-(4-Hydroxyphenyl)pyruvate + L-Glutamate  (cytosol)
   Genes: BBOV_III010960-t26_1-p1
   Rhea 15095, 15096; KEGG R00734; MetaNetX MNXR105000

3. Tyrosine transaminase  irreversible (TYRTAi), EC 2.6.1.9, 2.6.1.5, 2.6.1.57, 2.6.1.1
   3-(4-Hydroxyphenyl)pyruvate + L-Glutamate -> 2-Oxoglutarate + L-Tyrosine  (cytosol)
   Genes: BBOV_III010960-t26_1-p1
   Rhea 15095, 15096; KEGG R00734; MetaNetX MNXR105000

4. Phenylalanine transaminase (PHETA1), EC 2.6.1.58, 2.6.1.57, 2.6.1.9, 2.6.1.5, 2.6.1.42, 2.6.1.1
   2-Oxoglutarate + L-Phenylalanine -> L-Glutamate + Phenylpyruvate  (cytosol)
   Genes: BBOV_III010960-t26_1-p1
   KEGG R00694; MetaNetX MNXR102631

Genes: BBOV_IV009350-t26_1-p1, BBOV_III010960-t26_1-p1